Cardiolipin Biosynthesis CL(16:0/20:2(11Z,14Z)/18:2(9Z,12Z)/18:4(6Z,9Z,12Z,15Z)) (SMP0281397)

Organism: Mus musculus
Category: Metabolite Pathway / Metabolic

Description
Cardiolipin (CL) is an important component of the inner mitochondrial membrane where it constitutes about 20% of the total lipid composition. It is essential for the optimal function of numerous enzymes that are involved in mitochondrial energy metabolism (Wikipedia). Cardiolipin biosynthesis occurs mainly in the mitochondria, but there also exists an alternative synthesis route for CDP-diacylglycerol that takes place in the endoplasmic reticulum. This second route may supplement this pathway. All membrane-localized enzymes are coloured dark green in the image. First, dihydroxyacetone phosphate (or glycerone phosphate) from glycolysis is used by the cytosolic enzyme glycerol-3-phosphate dehydrogenase [NAD(+)] to synthesize sn-glycerol 3-phosphate. Second, the mitochondrial outer membrane enzyme glycerol-3-phosphate acyltransferase esterifies an acyl-group to the sn-1 position of sn-glycerol 3-phosphate to form 1-acyl-sn-glycerol 3-phosphate (lysophosphatidic acid or LPA). Third, the enzyme 1-acyl-sn-glycerol-3-phosphate acyltransferase converts LPA into phosphatidic acid (PA or 1,2-diacyl-sn-glycerol 3-phosphate) by esterifying an acyl-group to the sn-2 position of the glycerol backbone. PA is then transferred to the inner mitochondrial membrane to continue cardiolipin synthesis. Fourth, magnesium-dependent phosphatidate cytidylyltransferase catalyzes the conversion of PA into CDP-diacylglycerol. Fifth, CDP-diacylglycerol--glycerol-3-phosphate 3-phosphatidyltransferase synthesizes phosphatidylglycerophosphate (PGP). Sixth, phosphatidylglycerophosphatase and protein-tyrosine phosphatase dephosphorylates PGP to form phosphatidylglycerol (PG). Last, cardiolipin synthase catalyzes the synthesis of cardiolipin by transferring a phosphatidyl group from a second CDP-diacylglycerol to PG. It requires a divalent metal cation cofactor.

Reactions among these elements
1. Dihydroxyacetone phosphate + NADH => Glycerol 3-phosphate + NAD; catalysed by Glycerol-3-phosphate dehydrogenase [NAD(+)], cytoplasmic (Gpd1)
2. LysoPA(16:0/0:0) + Eicosadienoyl-CoA => Coenzyme A + PA(16:0/20:2(11Z,14Z)); catalysed by 1-Acyl-sn-glycerol-3-phosphate acyltransferase epsilon

Proteins
Glycerol-3-phosphate dehydrogenase [NAD(+)], cytoplasmic (Gpd1, P13707); Glycerol-3-phosphate dehydrogenase [NAD(+)], cytoplasmic (Gpd1, Q5DTS5); 1-Acyl-sn-glycerol-3-phosphate acyltransferase epsilon (Agpat5, Q9D1E8); 1-acyl-sn-glycerol-3-phosphate acyltransferase epsilon (Agpat5, Q8CGN6); Phosphatidate cytidylyltransferase 2 (Cds2, Q99L43); Phosphatidate cytidylyltransferase 2 (Cds2, Q6NSU1); CDP-diacylglycerol--glycerol-3-phosphate 3-phosphatidyltransferase, mitochondrial (Pgs1, Q8BHF7); CDP-diacylglycerol--glycerol-3-phosphate 3-phosphatidyltransferase, mitochondrial (Pgs1, Q8R4R7); Phosphatidylglycerophosphatase and protein-tyrosine phosphatase 1 (Ptpmt1, Q66GT5); Phosphatidylglycerophosphatase and protein-tyrosine phosphatase 1 (Ptpmt1, Q9D622); Glycerol-3-phosphate acyltransferase; Cardiolipin synthase

Genes in the diagram
Gpam, Crls1

Metabolites
Coenzyme A; Cytidine monophosphate; Cytidine triphosphate; Dihydroxyacetone phosphate; Eicosadienoyl-CoA; Glycerol 3-phosphate; Hydrogen Ion; LysoPA(16:0/0:0); NAD; NADH; PA(16:0/20:2(11Z,14Z)); PG(16:0/16:0); Phosphate; Pyrophosphate; Water

References
PMID 3027100, PMID 3755721, PMID 3015943, PMID 1721057, PMID 16682971, PMID 16141072